Organism: Rattus norvegicus
Category: Metabolic

Description
A triglyceride (TG, triacylglycerol, TAG, or triacylglyceride) is an ester derived from glycerol and three fatty acids. Triglycerides are the main constituents of body fat in humans and other animals, as well as vegetable fat. They are also present in the blood to enable the bidirectional transference of adipose fat and blood glucose from the liver, and are a major component of human skin oils (Wikipedia). De novo biosynthesis of triglycerides is also known as the phosphatidic acid pathway, and it is mainly associated with the liver and adipose tissue. All membrane-localized enzymes are coloured dark green in the image. First, dihydroxyacetone phosphate (or glycerone phosphate) from glycolysis is used by the cytosolic enzyme glycerol-3-phosphate dehydrogenase [NAD(+)] to synthesize sn-glycerol 3-phosphate. Second, the mitochondrial outer membrane enzyme glycerol-3-phosphate acyltransferase esterifies an acyl-group to the sn-1 position of sn-glycerol 3-phosphate to form 1-acyl-sn-glycerol 3-phosphate (lysophosphatidic acid or LPA). The next three steps are localized to the endoplasmic reticulum membrane. The enzyme 1-acyl-sn-glycerol-3-phosphate acyltransferase converts LPA into phosphatidic acid (1,2-diacyl-sn-glycerol 3-phosphate) by esterifying an acyl-group to the sn-2 position of the glycerol backbone. Next, magnesium-dependent phosphatidate phosphatase catalyzes the conversion of phosphatidic acid into diacylglycerol. Last, the enzyme diacylglycerol O-acyltransferase synthesizes triacylglycerol from diacylglycerol and a fatty acyl-CoA.

Reactions and transport
1. NADH + Dihydroxyacetone phosphate + Hydrogen Ion => NAD + Glycerol 3-phosphate; catalyst: Glycerol-3-phosphate dehydrogenase [NAD(+)], cytoplasmic (Gpd1l)
2. Myristoleoyl-CoA + Glycerol 3-phosphate => Coenzyme A + LPA(14:1(9Z)/0:0); catalyst: Glycerol-3-phosphate acyltransferase 2, mitochondrial (Gpat2)
3. Transport: LPA(14:1(9Z)/0:0) [Mitochondrial Outer Membrane] => LPA(14:1(9Z)/0:0) [Endoplasmic Reticulum Membrane]
4. Stearoyl-CoA + LPA(14:1(9Z)/0:0) => Coenzyme A + PA(14:1(9Z)/18:0); catalyst: 1-acylglycerol-3-phosphate O-acyltransferase 1
5. Water + PA(14:1(9Z)/18:0) => DG(14:1(9Z)/18:0/0:0) + Phosphate; catalyst: Lipin 2
6. DG(14:1(9Z)/18:0/0:0) + Docosadienoyl-CoA => Coenzyme A + TG(14:1(9Z)/18:0/22:2(13Z,16Z)); catalyst: Diacylglycerol O-acyltransferase (Dgat1)

Linked pathways
Glycolysis via Dihydroxyacetone phosphate

Proteins
Glycerol-3-phosphate dehydrogenase [NAD(+)] (Gpd1l, D3ZAP9); Glycerol-3-phosphate acyltransferase 2, mitochondrial (Gpat2, D3ZI76); 1-acylglycerol-3-phosphate O-acyltransferase 1; Lipin 2; Diacylglycerol O-acyltransferase 1 (Dgat1, Q9ERM3)

Metabolites
Coenzyme A; DG(14:1(9Z)/18:0/0:0); Dihydroxyacetone phosphate; Docosadienoyl-CoA; Glycerol 3-phosphate; Hydrogen Ion; LPA(14:1(9Z)/0:0); Myristoleoyl-CoA; NAD; NADH; PA(14:1(9Z)/18:0); Phosphate; Stearoyl-CoA; TG(14:1(9Z)/18:0/22:2(13Z,16Z)); Water

Pathway: De Novo Triacylglycerol Biosynthesis TG(14:1(9Z)/18:0/22:2(13Z,16Z)) (SMP0088473, PW089492)